A KEGG organism pathway
Organism: Sphingomonas piscis (Prokaryotes > Bacteria > Alphaproteobacteria > Sphingomonas) (part 4 of 6)
Genes are placed on KEGG's reference pathway by orthology. The organism may not use every step.

## Reaction sequence 68
3. 4-Amino-2-methyl-5-(phosphooxymethyl)pyrimidine <=> 4-Amino-5-hydroxymethyl-2-methylpyrimidine diphosphate. Reaction R04509 (thiD), as in step 4 of reaction sequence 67.
4. 4-Amino-5-hydroxymethyl-2-methylpyrimidine diphosphate + 4-Methyl-5-(2-phosphooxyethyl)thiazole <=> Thiamin monophosphate. 4-Amino-5-hydroxymethyl-2-methylpyrimidine diphosphate + 4-Methyl-5-(2-phosphooxyethyl)thiazole <=> Diphosphate + Thiamin monophosphate (R03223, EC 2.5.1.3). Catalysed by thiamine-phosphate pyrophosphorylase: G7077_13305.

## Reaction sequence 69 (genes listed for only part of it)
1. D-Glucose 1-phosphate <=> CDP-glucose. CTP + D-Glucose 1-phosphate <=> Diphosphate + CDP-glucose (R00956, EC 2.7.7.33). Catalysed by glucose-1-phosphate cytidylyltransferase: rfbF (G7077_11675).
2. CDP-glucose <=> CDP-4-dehydro-6-deoxy-D-glucose. CDP-glucose <=> CDP-4-dehydro-6-deoxy-D-glucose + H2O (R02426, EC 4.2.1.45). Catalysed by CDP-glucose 4,6-dehydratase: rfbG (G7077_11670).
3. CDP-4-dehydro-6-deoxy-D-glucose <=> CDP-4-dehydro-3,6-dideoxy-D-glucose. Reaction R03391 or R03392. No gene is listed for this step.
4. CDP-4-dehydro-3,6-dideoxy-D-glucose <=> CDP-3,6-dideoxy-D-glucose. Reaction R04265. No gene is listed for this step.
5. CDP-3,6-dideoxy-D-glucose <=> CDP-3,6-dideoxy-D-mannose (R04266, EC 5.1.3.10). Catalysed by CDP-paratose 2-epimerase: G7077_06375.

## Reaction sequence 70 (genes listed for only part of it)
1. Chorismate <=> Prephenate. Reaction R01715. No gene is listed for this step.
2. Prephenate <=> Phenylpyruvate. Prephenate <=> Phenylpyruvate + H2O + CO2 (R01373, EC 4.2.1.51). Catalysed by prephenate dehydratase: G7077_04710.
3. Phenylpyruvate <=> L-Phenylalanine. L-Phenylalanine + 2-Oxoglutarate <=> Phenylpyruvate + L-Glutamate (R00694, EC 2.6.1.57). Catalysed by aromatic-amino-acid transaminase: G7077_11380.

## Reaction sequence 71 (genes listed for only part of it)
1. Dimethylallyl diphosphate + Isopentenyl diphosphate <=> Geranyl diphosphate. Dimethylallyl diphosphate + Isopentenyl diphosphate <=> Diphosphate + Geranyl diphosphate (R01658, EC 2.5.1.1). Catalysed by farnesyl diphosphate synthase: G7077_01910, G7077_12775.
2. Geranyl diphosphate + Isopentenyl diphosphate <=> trans,trans-Farnesyl diphosphate. Geranyl diphosphate + Isopentenyl diphosphate <=> Diphosphate + trans,trans-Farnesyl diphosphate (R02003, EC 2.5.1.10). Catalysed by farnesyl diphosphate synthase: G7077_01910, G7077_12775.
3. trans,trans-Farnesyl diphosphate + Isopentenyl diphosphate <=> Geranylgeranyl diphosphate. Reaction R02061. No gene is listed for this step.

## Reaction sequence 72 (genes listed for only part of it)
1. L-Methionine <=> S-Adenosyl-L-methionine. Orthophosphate + Diphosphate + S-Adenosyl-L-methionine <=> ATP + L-Methionine + H2O (R00177, EC 2.5.1.6). Catalysed by S-adenosylmethionine synthetase: G7077_04270.
2. S-Adenosyl-L-methionine <=> S-Adenosyl-L-homocysteine. Reaction R04858. No gene is listed for this step.
3. S-Adenosyl-L-homocysteine <=> L-Homocysteine. S-Adenosyl-L-homocysteine + H2O <=> Adenosine + L-Homocysteine (R00192, EC 3.13.2.1). Catalysed by adenosylhomocysteinase: G7077_13110.
4. L-Serine + L-Homocysteine <=> L-Cystathionine. Reaction R01290. No gene is listed for this step.

## Reaction sequence 73 (genes listed for only part of it)
1. Chorismate <=> Prephenate. Reaction R01715. No gene is listed for this step.
2. Prephenate <=> L-Arogenate. Oxaloacetate + L-Arogenate <=> L-Aspartate + Prephenate (R01731, EC 2.6.1.57). Catalysed by aromatic-amino-acid transaminase: G7077_11380.
3. L-Arogenate <=> L-Tyrosine. L-Arogenate + NAD+ <=> L-Tyrosine + CO2 + NADH + H+ (R00732, EC 1.3.1.43). Catalysed by cyclohexadieny/prephenate dehydrogenase: G7077_06410.

## Reaction sequence 74 (genes listed for only part of it)
1. Propanoyl-CoA <=> (S)-Methylmalonyl-CoA. ATP + Propanoyl-CoA + HCO3- <=> ADP + Orthophosphate + (S)-Methylmalonyl-CoA (R01859, EC 6.4.1.3). Catalysed by propionyl-CoA carboxylase alpha subunit: G7077_05895; propionyl-CoA carboxylase beta subunit: G7077_08250.
2. (S)-Methylmalonyl-CoA <=> (R)-Methylmalonyl-CoA. (R)-Methylmalonyl-CoA <=> (S)-Methylmalonyl-CoA (R02765, EC 5.1.99.1). Catalysed by methylmalonyl-CoA/ethylmalonyl-CoA epimerase: mce (G7077_08245).
3. (R)-Methylmalonyl-CoA <=> Succinyl-CoA. Reaction R00833. No gene is listed for this step.

## Reaction sequence 75 (genes listed for only part of it)
1. Octanoyl-[acp] <=> [Lipoyl-carrier protein E2]-N6-octanoyl-L-lysine. Reaction R12427. No gene is listed for this step.
2. [Lipoyl-carrier protein E2]-N6-octanoyl-L-lysine <=> Enzyme N6-(dihydrolipoyl)lysine. [Lipoyl-carrier protein E2]-N6-octanoyl-L-lysine + [Fe-S] cluster scaffold protein carrying a [4Fe-4S]2+ cluster + 2 S-Adenosyl-L-methionine + 2 Reduced [2Fe-2S] ferredoxin + 8 H+ <=> Enzyme N6-(dihydrolipoyl)lysine + [Fe-S] cluster scaffold protein + 2 Hydrogen sulfide + 4 Fe2+ + 2 L-Methionine + 2 5'-Deoxyadenosine + 2 Oxidized [2Fe-2S] ferredoxin (R12423, EC 2.8.1.8). Catalysed by lipoyl synthase: lipA (G7077_00315).
3. From the substrate of step 1: Octanoyl-[acp] <=> [Glycine cleavage system H]-N6-octanoyl-L-lysine. Reaction R12428. No gene is listed for this step.
4. [Glycine cleavage system H]-N6-octanoyl-L-lysine <=> Dihydrolipoylprotein. [Glycine cleavage system H]-N6-octanoyl-L-lysine + [Fe-S] cluster scaffold protein carrying a [4Fe-4S]2+ cluster + 2 S-Adenosyl-L-methionine + 2 Reduced [2Fe-2S] ferredoxin + 8 H+ <=> Dihydrolipoylprotein + [Fe-S] cluster scaffold protein + 2 Hydrogen sulfide + 4 Fe2+ + 2 L-Methionine + 2 5'-Deoxyadenosine + 2 Oxidized [2Fe-2S] ferredoxin (R12424, EC 2.8.1.8). Catalysed by lipoyl synthase: lipA.

## Reaction sequence 76 (genes listed for only part of it)
1. GMP <=> Guanosine. GMP + H2O <=> Guanosine + Orthophosphate (R01227, EC 3.1.3.5). Catalysed by 5'-nucleotidase: G7077_00910.
2. Guanosine <=> Guanine. Guanosine + Orthophosphate <=> Guanine + alpha-D-Ribose 1-phosphate (R02147, EC 2.4.2.1). Catalysed by purine-nucleoside/S-methyl-5'-thioadenosine phosphorylase / adenosine deaminase: pgeF.
3. Guanine <=> Xanthine. Reaction R01676. No gene is listed for this step.
4. Xanthine <=> Urate. Reaction R02103 or R02107. No gene is listed for this step.

## Reaction sequence 77 (genes listed for only part of it)
1. UDP-N-acetyl-alpha-D-glucosamine <=> UDP-N-acetyl-2-amino-2-deoxy-D-glucuronate. Reaction R00421. No gene is listed for this step.
2. UDP-N-acetyl-2-amino-2-deoxy-D-glucuronate <=> UDP-N-acetyl-D-galactosaminuronic acid (R08706, EC 5.1.3.45). Catalysed by UDP-N-acetylglucosamine/UDP-N-acetyl-alpha-D-glucosaminouronate 4-epimerase: G7077_09545.
3. From the substrate of step 1: UDP-N-acetyl-alpha-D-glucosamine <=> UDP-N-acetyl-D-galactosamine (R00418, EC 5.1.3.7). Catalysed by UDP-N-acetylglucosamine/UDP-N-acetyl-alpha-D-glucosaminouronate 4-epimerase: G7077_09545.
4. UDP-N-acetyl-D-galactosamine <=> UDP-N-acetyl-D-galactosaminuronic acid. Reaction R06894. No gene is listed for this step.

## Reaction sequence 78 (genes listed for only part of it)
1. Lycopene <=> delta-Carotene. Reaction R06963. No gene is listed for this step.
2. delta-Carotene <=> alpha-Carotene (R06962, EC 5.5.1.19). Catalysed by lycopene beta-cyclase: crtY.
3. alpha-Carotene <=> Zeinoxanthin. alpha-Carotene + 2 Reduced ferredoxin + H+ + Oxygen <=> Zeinoxanthin + 2 Oxidized ferredoxin + H2O (R07530, EC 1.14.15.24). Catalysed by beta-carotene 3-hydroxylase: G7077_12815.
4. Zeinoxanthin <=> Lutein. Reaction R07531. No gene is listed for this step.

## Reaction sequence 79 (genes listed for only part of it)
1. 1,6-Anhydro-N-acetyl-beta-muramate <=> N-Acetylmuramic acid 6-phosphate. Reaction R12755. No gene is listed for this step.
2. N-Acetylmuramic acid 6-phosphate <=> N-Acetylmuramate. Reaction R11785. No gene is listed for this step.
3. N-Acetylmuramate <=> N-Acetylmuramic acid alpha-1-phosphate. N-Acetylmuramate + ATP <=> N-Acetylmuramic acid alpha-1-phosphate + ADP (R11024, EC 2.7.1.221). Catalysed by N-acetylmuramate 1-kinase: G7077_13125.
4. N-Acetylmuramic acid alpha-1-phosphate <=> UDP-N-acetylmuramate. N-Acetylmuramic acid alpha-1-phosphate + UTP <=> UDP-N-acetylmuramate + Diphosphate (R11025, EC 2.7.7.99). Catalysed by N-acetyl-alpha-D-muramate 1-phosphate uridylyltransferase: G7077_13130.

## Further reactions
Acetoacetyl-[acp] <=> (3R)-3-Hydroxybutanoyl-[acyl-carrier protein]. (3R)-3-Hydroxybutanoyl-[acyl-carrier protein] + NADP+ <=> Acetoacetyl-[acp] + NADPH + H+ (R04533, EC 1.1.1.100). Catalysed by 3-oxoacyl-[acyl-carrier protein] reductase: G7077_04775, G7077_05350, fabG.
(3R)-3-Hydroxybutanoyl-[acyl-carrier protein] <=> But-2-enoyl-[acyl-carrier protein]. (3R)-3-Hydroxybutanoyl-[acyl-carrier protein] <=> But-2-enoyl-[acyl-carrier protein] + H2O (R04428, EC 4.2.1.59). Catalysed by 3-hydroxyacyl-[acyl-carrier-protein] dehydratase: fabZ.
But-2-enoyl-[acyl-carrier protein] <=> Butyryl-[acp]. Butyryl-[acp] + NAD+ <=> But-2-enoyl-[acyl-carrier protein] + NADH + H+ (R04429, EC 1.3.1.9). Catalysed by enoyl-[acyl-carrier protein] reductase I: fabI; enoyl-[acyl-carrier protein] reductase II: G7077_05175.
But-2-enoyl-[acyl-carrier protein] <=> Butyryl-[acp]. Butyryl-[acp] + NADP+ <=> But-2-enoyl-[acyl-carrier protein] + NADPH + H+ (R04430, EC 1.3.1.10). Catalysed by enoyl-[acyl-carrier protein] reductase I: fabI.
3-Oxohexanoyl-[acp] <=> (3R)-3-Hydroxyhexanoyl-[acyl-carrier protein]. (3R)-3-Hydroxyhexanoyl-[acyl-carrier protein] + NADP+ <=> 3-Oxohexanoyl-[acp] + NADPH + H+ (R04953, EC 1.1.1.100). Catalysed by 3-oxoacyl-[acyl-carrier protein] reductase: G7077_04775, G7077_05350, fabG.
(3R)-3-Hydroxyhexanoyl-[acyl-carrier protein] <=> trans-Hex-2-enoyl-[acp]. (3R)-3-Hydroxyhexanoyl-[acyl-carrier protein] <=> trans-Hex-2-enoyl-[acp] + H2O (R04954, EC 4.2.1.59). Catalysed by 3-hydroxyacyl-[acyl-carrier-protein] dehydratase: fabZ.
trans-Hex-2-enoyl-[acp] <=> Hexanoyl-[acp]. Hexanoyl-[acp] + NAD+ <=> trans-Hex-2-enoyl-[acp] + NADH + H+ (R04955, EC 1.3.1.9). Catalysed by enoyl-[acyl-carrier protein] reductase I: fabI; enoyl-[acyl-carrier protein] reductase II: G7077_05175.
trans-Hex-2-enoyl-[acp] <=> Hexanoyl-[acp]. Hexanoyl-[acp] + NADP+ <=> trans-Hex-2-enoyl-[acp] + NADPH + H+ (R04956, EC 1.3.1.10). Catalysed by enoyl-[acyl-carrier protein] reductase I: fabI.
3-Oxooctanoyl-[acp] <=> (3R)-3-Hydroxyoctanoyl-[acyl-carrier protein]. (3R)-3-Hydroxyoctanoyl-[acyl-carrier protein] + NADP+ <=> 3-Oxooctanoyl-[acp] + NADPH + H+ (R04536, EC 1.1.1.100). Catalysed by 3-oxoacyl-[acyl-carrier protein] reductase: G7077_04775, G7077_05350, fabG.
(3R)-3-Hydroxyoctanoyl-[acyl-carrier protein] <=> trans-Oct-2-enoyl-[acp]. (3R)-3-Hydroxyoctanoyl-[acyl-carrier protein] <=> trans-Oct-2-enoyl-[acp] + H2O (R04537, EC 4.2.1.59). Catalysed by 3-hydroxyacyl-[acyl-carrier-protein] dehydratase: fabZ.
trans-Oct-2-enoyl-[acp] <=> Octanoyl-[acp]. Octanoyl-[acp] + NAD+ <=> trans-Oct-2-enoyl-[acp] + NADH + H+ (R04958, EC 1.3.1.9). Catalysed by enoyl-[acyl-carrier protein] reductase I: fabI; enoyl-[acyl-carrier protein] reductase II: G7077_05175.
trans-Oct-2-enoyl-[acp] <=> Octanoyl-[acp]. Octanoyl-[acp] + NADP+ <=> trans-Oct-2-enoyl-[acp] + NADPH + H+ (R04959, EC 1.3.1.10). Catalysed by enoyl-[acyl-carrier protein] reductase I: fabI.
3-Oxodecanoyl-[acp] <=> (3R)-3-Hydroxydecanoyl-[acyl-carrier protein]. (3R)-3-Hydroxydecanoyl-[acyl-carrier protein] + NADP+ <=> 3-Oxodecanoyl-[acp] + NADPH (R04534, EC 1.1.1.100). Catalysed by 3-oxoacyl-[acyl-carrier protein] reductase: G7077_04775, G7077_05350, fabG.
(3R)-3-Hydroxydecanoyl-[acyl-carrier protein] <=> trans-Dec-2-enoyl-[acp]. (3R)-3-Hydroxydecanoyl-[acyl-carrier protein] <=> trans-Dec-2-enoyl-[acp] + H2O (R04535, EC 4.2.1.59). Catalysed by 3-hydroxyacyl-[acyl-carrier-protein] dehydratase: fabZ.
trans-Dec-2-enoyl-[acp] <=> Decanoyl-[acp]. Decanoyl-[acp] + NAD+ <=> trans-Dec-2-enoyl-[acp] + NADH + H+ (R04961, EC 1.3.1.9). Catalysed by enoyl-[acyl-carrier protein] reductase I: fabI; enoyl-[acyl-carrier protein] reductase II: G7077_05175.
trans-Dec-2-enoyl-[acp] <=> Decanoyl-[acp]. Decanoyl-[acp] + NADP+ <=> trans-Dec-2-enoyl-[acp] + NADPH + H+ (R04962, EC 1.3.1.10). Catalysed by enoyl-[acyl-carrier protein] reductase I: fabI.
3-Oxododecanoyl-[acp] <=> (3R)-3-Hydroxydodecanoyl-[acyl-carrier protein]. (3R)-3-Hydroxydodecanoyl-[acyl-carrier protein] + NADP+ <=> 3-Oxododecanoyl-[acp] + NADPH + H+ (R04964, EC 1.1.1.100). Catalysed by 3-oxoacyl-[acyl-carrier protein] reductase: G7077_04775, G7077_05350, fabG.
(3R)-3-Hydroxydodecanoyl-[acyl-carrier protein] <=> trans-Dodec-2-enoyl-[acp]. (3R)-3-Hydroxydodecanoyl-[acyl-carrier protein] <=> trans-Dodec-2-enoyl-[acp] + H2O (R04965, EC 4.2.1.59). Catalysed by 3-hydroxyacyl-[acyl-carrier-protein] dehydratase: fabZ.
trans-Dodec-2-enoyl-[acp] <=> Dodecanoyl-[acyl-carrier protein]. Dodecanoyl-[acyl-carrier protein] + NAD+ <=> trans-Dodec-2-enoyl-[acp] + NADH + H+ (R04724, EC 1.3.1.9). Catalysed by enoyl-[acyl-carrier protein] reductase I: fabI; enoyl-[acyl-carrier protein] reductase II: G7077_05175.
trans-Dodec-2-enoyl-[acp] <=> Dodecanoyl-[acyl-carrier protein]. Dodecanoyl-[acyl-carrier protein] + NADP+ <=> trans-Dodec-2-enoyl-[acp] + NADPH + H+ (R04725, EC 1.3.1.10). Catalysed by enoyl-[acyl-carrier protein] reductase I: fabI.
3-Oxotetradecanoyl-[acp] <=> (3R)-3-Hydroxytetradecanoyl-[acyl-carrier protein]. (3R)-3-Hydroxytetradecanoyl-[acyl-carrier protein] + NADP+ <=> 3-Oxotetradecanoyl-[acp] + NADPH + H+ (R04566, EC 1.1.1.100). Catalysed by 3-oxoacyl-[acyl-carrier protein] reductase: G7077_04775, G7077_05350, fabG.
(3R)-3-Hydroxytetradecanoyl-[acyl-carrier protein] <=> trans-Tetradec-2-enoyl-[acp]. (3R)-3-Hydroxytetradecanoyl-[acyl-carrier protein] <=> trans-Tetradec-2-enoyl-[acp] + H2O (R04568, EC 4.2.1.59). Catalysed by 3-hydroxyacyl-[acyl-carrier-protein] dehydratase: fabZ.
trans-Tetradec-2-enoyl-[acp] <=> Tetradecanoyl-[acp]. Tetradecanoyl-[acp] + NAD+ <=> trans-Tetradec-2-enoyl-[acp] + NADH + H+ (R04966, EC 1.3.1.9). Catalysed by enoyl-[acyl-carrier protein] reductase I: fabI; enoyl-[acyl-carrier protein] reductase II: G7077_05175.
trans-Tetradec-2-enoyl-[acp] <=> Tetradecanoyl-[acp]. Tetradecanoyl-[acp] + NADP+ <=> trans-Tetradec-2-enoyl-[acp] + NADPH + H+ (R04967, EC 1.3.1.10). Catalysed by enoyl-[acyl-carrier protein] reductase I: fabI.
3-Oxohexadecanoyl-[acp] <=> (3R)-3-Hydroxypalmitoyl-[acyl-carrier protein]. (3R)-3-Hydroxypalmitoyl-[acyl-carrier protein] + NADP+ <=> 3-Oxohexadecanoyl-[acp] + NADPH + H+ (R04543, EC 1.1.1.100). Catalysed by 3-oxoacyl-[acyl-carrier protein] reductase: G7077_04775, G7077_05350, fabG.
(3R)-3-Hydroxypalmitoyl-[acyl-carrier protein] <=> trans-Hexadec-2-enoyl-[acp]. (3R)-3-Hydroxypalmitoyl-[acyl-carrier protein] <=> trans-Hexadec-2-enoyl-[acp] + H2O (R04544, EC 4.2.1.59). Catalysed by 3-hydroxyacyl-[acyl-carrier-protein] dehydratase: fabZ.
trans-Hexadec-2-enoyl-[acp] <=> Hexadecanoyl-[acp]. Hexadecanoyl-[acp] + NAD+ <=> trans-Hexadec-2-enoyl-[acp] + NADH + H+ (R04969, EC 1.3.1.9). Catalysed by enoyl-[acyl-carrier protein] reductase I: fabI; enoyl-[acyl-carrier protein] reductase II: G7077_05175.
trans-Hexadec-2-enoyl-[acp] <=> Hexadecanoyl-[acp]. Hexadecanoyl-[acp] + NADP+ <=> trans-Hexadec-2-enoyl-[acp] + NADPH + H+ (R04970, EC 1.3.1.10). Catalysed by enoyl-[acyl-carrier protein] reductase I: fabI.
trans-Hexadec-2-enoyl-CoA <=> (S)-3-Hydroxyhexadecanoyl-CoA. (S)-3-Hydroxyhexadecanoyl-CoA <=> trans-Hexadec-2-enoyl-CoA + H2O (R04738, EC 4.2.1.17). Catalysed by enoyl-CoA hydratase: G7077_04190.
trans-Tetradec-2-enoyl-CoA <=> (S)-3-Hydroxytetradecanoyl-CoA. (S)-3-Hydroxytetradecanoyl-CoA <=> trans-Tetradec-2-enoyl-CoA + H2O (R04740, EC 4.2.1.17). Catalysed by enoyl-CoA hydratase: G7077_04190.
2-trans-Dodecenoyl-CoA <=> (S)-3-Hydroxydodecanoyl-CoA. (S)-3-Hydroxydodecanoyl-CoA <=> 2-trans-Dodecenoyl-CoA + H2O (R04170, EC 4.2.1.17). Catalysed by enoyl-CoA hydratase: G7077_04190.
trans-Dec-2-enoyl-CoA <=> (S)-Hydroxydecanoyl-CoA. (S)-Hydroxydecanoyl-CoA <=> trans-Dec-2-enoyl-CoA + H2O (R04744, EC 4.2.1.17). Catalysed by enoyl-CoA hydratase: G7077_04190.
trans-Oct-2-enoyl-CoA <=> (S)-3-Hydroxyoctanoyl-CoA. (S)-3-Hydroxyoctanoyl-CoA <=> trans-Oct-2-enoyl-CoA + H2O (R04746, EC 4.2.1.17). Catalysed by enoyl-CoA hydratase: G7077_04190.
trans-Hex-2-enoyl-CoA <=> (S)-Hydroxyhexanoyl-CoA. (S)-Hydroxyhexanoyl-CoA <=> trans-Hex-2-enoyl-CoA + H2O (R04749, EC 4.2.1.17). Catalysed by enoyl-CoA hydratase: G7077_04190.
3-Oxohexanoyl-CoA <=> Butanoyl-CoA + Acetyl-CoA. Acetyl-CoA + Butanoyl-CoA <=> CoA + 3-Oxohexanoyl-CoA (R01177, EC 2.3.1.9). Catalysed by acetyl-CoA C-acetyltransferase: G7077_02260.
Crotonoyl-CoA <=> (S)-3-Hydroxybutanoyl-CoA. (S)-3-Hydroxybutanoyl-CoA <=> Crotonoyl-CoA + H2O (R03026, EC 4.2.1.17). Catalysed by enoyl-CoA hydratase: G7077_04190.
Acetoacetyl-CoA <=> Acetyl-CoA. 2 Acetyl-CoA <=> CoA + Acetoacetyl-CoA (R00238, EC 2.3.1.9). Catalysed by acetyl-CoA C-acetyltransferase: G7077_02260.
3-Hydroxypropionyl-CoA <=> Propenoyl-CoA. 3-Hydroxypropionyl-CoA <=> Propenoyl-CoA + H2O (R03045, EC 4.2.1.17). Catalysed by enoyl-CoA hydratase: G7077_04190.
Acetoacetyl-CoA <=> (R)-3-Hydroxybutanoyl-CoA. (R)-3-Hydroxybutanoyl-CoA + NADP+ <=> Acetoacetyl-CoA + NADPH + H+ (R01977, EC 1.1.1.36). Catalysed by acetoacetyl-CoA reductase: phbB (G7077_09010).
(2S)-Ethylmalonyl-CoA <=> (2R)-Ethylmalonyl-CoA (R09979, EC 5.1.99.1). Catalysed by methylmalonyl-CoA/ethylmalonyl-CoA epimerase: mce.
2-Oxoglutarate <=> L-Glutamate. L-Glutamate + NADP+ + H2O <=> 2-Oxoglutarate + Ammonia + NADPH + H+ (R00248, EC 1.4.1.13). Catalysed by glutamate synthase (NADPH) large chain: gltB (G7077_04830); glutamate synthase (NADPH) small chain: G7077_04835.
5'-Methylthioadenosine <=> S-Methyl-5-thio-D-ribose 1-phosphate. 5'-Methylthioadenosine + Orthophosphate <=> Adenine + S-Methyl-5-thio-D-ribose 1-phosphate (R01402, EC 2.4.2.28). Catalysed by purine-nucleoside/S-methyl-5'-thioadenosine phosphorylase / adenosine deaminase: pgeF.
4-Methylthio-2-oxobutanoic acid <=> L-Methionine. 4-Methylthio-2-oxobutanoic acid + L-Glutamate <=> L-Methionine + 2-Oxoglutarate (R07396, EC 2.6.1.57). Catalysed by aromatic-amino-acid transaminase: G7077_11380.
5-Oxopentanoate <=> Glutarate. 5-Oxopentanoate + NAD+ + H2O <=> Glutarate + NADH + H+ (R02401, EC 1.2.1.20). Catalysed by succinate-semialdehyde dehydrogenase / glutarate-semialdehyde dehydrogenase: G7077_03460.
Glutaryl-CoA <=> Crotonoyl-CoA. Glutaryl-CoA + Electron-transferring flavoprotein <=> Crotonoyl-CoA + Reduced electron-transferring flavoprotein + CO2 (R02488, EC 1.3.8.6). Catalysed by glutaryl-CoA dehydrogenase: G7077_00215.
Hydrogenobyrinate a,c diamide <=> Cob(II)yrinate a,c diamide. Hydrogenobyrinate a,c diamide + Cobalt ion + ATP + H2O <=> Cob(II)yrinate a,c diamide + Orthophosphate + ADP + H+ (R05227, EC 6.6.1.2). Catalysed by cobaltochelatase CobS: cobS (G7077_08725); cobaltochelatase CobT: cobT (G7077_08735).
2-Phosphoglycolate <=> Glycolate. 2-Phosphoglycolate + H2O <=> Glycolate + Orthophosphate (R01334, EC 3.1.3.18). Catalysed by phosphoglycolate phosphatase: G7077_05790.
1-Deoxy-D-xylulose 5-phosphate + Iminoglycine + Thiocarboxy-[sulfur-carrier protein] <=> 2-[(2R,5Z)-2-Carboxy-4-methylthiazol-5(2H)-ylidene]ethyl phosphate. 1-Deoxy-D-xylulose 5-phosphate + Iminoglycine + Thiocarboxy-[sulfur-carrier protein] <=> 2-[(2R,5Z)-2-Carboxy-4-methylthiazol-5(2H)-ylidene]ethyl phosphate + Sulfur-carrier protein + 2 H2O (R10247, EC 2.8.1.10). Catalysed by thiazole synthase: G7077_03505.
D-Xylulose <=> D-Xylulose 5-phosphate. ATP + D-Xylulose <=> ADP + D-Xylulose 5-phosphate (R01639, EC 2.7.1.17). Catalysed by xylulokinase: xylB (G7077_03955).
Cob(II)yrinate a,c diamide <=> Adenosyl cobyrinate a,c diamide. 2 ATP + 2 Cob(II)yrinate a,c diamide + [Reduced NADPH---hemoprotein reductase] <=> 2 Triphosphate + 2 Adenosyl cobyrinate a,c diamide + [Oxidized NADPH---hemoprotein reductase] (R12184, EC 2.5.1.17). Catalysed by cob(I)alamin adenosyltransferase: G7077_05955.
(GlcA)2 (GlcNAc)1 (S)1 <=> (GlcA)1 (GlcNAc)1 (S)1. G13040 + H2O <=> G09660 + D-Glucuronate (R07818, EC 3.2.1.31). Catalysed by beta-glucuronidase: G7077_12760.
5-Carboxy-2-pentenoyl-CoA <=> (3S)-3-Hydroxyadipyl-CoA. 5-Carboxy-2-pentenoyl-CoA + H2O <=> (3S)-3-Hydroxyadipyl-CoA (R06942, EC 4.2.1.17). Catalysed by enoyl-CoA hydratase: G7077_04190.
Coproporphyrin III <=> Fe-coproporphyrin III. Fe-coproporphyrin III + 2 H+ <=> Coproporphyrin III + Fe2+ (R11329, EC 4.99.1.9). Catalysed by protoporphyrin/coproporphyrin ferrochelatase: G7077_09015.
L-Galactose <=> L-Galactono-1,4-lactone. L-Galactose + NAD+ <=> L-Galactono-1,4-lactone + NADH + H+ (R07675, EC 1.1.1.122). Catalysed by D-threo-aldose 1-dehydrogenase: G7077_04975.
Glycine <=> 5-Aminolevulinate. Succinyl-CoA + Glycine <=> 5-Aminolevulinate + CoA + CO2 (R00830, EC 2.3.1.37). Catalysed by 5-aminolevulinate synthase: hemA (G7077_00835).
Anthraniloyl-CoA <=> 2-Methylquinolin-4-ol. Anthraniloyl-CoA + 2 Malonyl-CoA <=> 2-Methylquinolin-4-ol + 3 CO2 + 3 CoA (R12049, EC 2.3.1.-). Catalysed by acyl carrier protein: G7077_04860, G7077_05565, G7077_12125.
Indoleglycerol phosphate <=> Indole. Indoleglycerol phosphate <=> Indole + D-Glyceraldehyde 3-phosphate (R02340, EC 4.2.1.20). Catalysed by tryptophan synthase alpha chain: trpA; tryptophan synthase beta chain: trpB.
Acetate <=> Acetyl-CoA. ATP + Acetate + CoA <=> AMP + Diphosphate + Acetyl-CoA (R00235, EC 6.2.1.1). Catalysed by acetyl-CoA synthetase: acs (G7077_09945).
5,10-Methylenetetrahydrofolate <=> 5-Methyltetrahydrofolate. 5-Methyltetrahydrofolate + NAD+ <=> 5,10-Methylenetetrahydrofolate + NADH + H+ (R07168, EC 1.5.1.54). Catalysed by methylenetetrahydrofolate reductase (NADH): metF (G7077_10535).
Thiamin monophosphate <=> Thiamine. Thiamin monophosphate + H2O <=> Thiamine + Orthophosphate (R02135, EC 3.1.3.1). Catalysed by alkaline phosphatase: G7077_02900.
L-Threonine <=> 2-Oxobutanoate. L-Threonine <=> 2-Oxobutanoate + Ammonia (R00996, EC 4.3.1.19). Catalysed by threonine dehydratase: G7077_10560.
(Gal)1 (GlcNAc)2 (S)1 <=> (Gal)1 (GlcNAc)1 (S)1. G13074 + H2O <=> G01391 + N-Acetyl-D-glucosamine (R07809, EC 3.2.1.52). Catalysed by hexosaminidase: G7077_06420.
(Gal)1 (GlcNAc)2 (S)2 <=> (Gal)1 (GlcNAc)1 (S)1. G13073 + H2O <=> G01391 + N-Acetyl-D-glucosamine 6-sulfate (R07810, EC 3.2.1.52). Catalysed by hexosaminidase: G7077_06420.
L-Tryptophan <=> 7-Chloro-L-tryptophan. L-Tryptophan + FADH2 + Cl- + Oxygen + H+ <=> 7-Chloro-L-tryptophan + FAD + 2 H2O (R09570, EC 1.14.19.9). Catalysed by tryptophan 7-halogenase: G7077_01300, G7077_03100, G7077_03105, G7077_03110, G7077_03115, G7077_03795, G7077_03800, G7077_04360, G7077_05460.
Ammonia <=> L-Glutamine. ATP + L-Glutamate + Ammonia <=> ADP + Orthophosphate + L-Glutamine (R00253, EC 6.3.1.2). Catalysed by glutamine synthetase: glnA (G7077_01760).
(2R)-3-Sulfolactate <=> 3-Sulfopyruvate. (2R)-3-Sulfolactate + NAD+ <=> 3-Sulfopyruvate + NADH + H+ (R07136, EC 1.1.1.37). Catalysed by malate dehydrogenase: mdh.
3-Oxopropanoate <=> Acetyl-CoA. 3-Oxopropanoate + CoA + NAD+ <=> Acetyl-CoA + CO2 + NADH + H+ (R00705, EC 1.2.1.18, 1.2.1.27). Catalysed by malonate-semialdehyde dehydrogenase (acetylating) / methylmalonate-semialdehyde dehydrogenase: G7077_04165.
3-Oxopropanoate <=> Acetyl-CoA. 3-Oxopropanoate + CoA + NADP+ <=> Acetyl-CoA + CO2 + NADPH + H+ (R00706, EC 1.2.1.18). Catalysed by malonate-semialdehyde dehydrogenase (acetylating) / methylmalonate-semialdehyde dehydrogenase: G7077_04165.
O-Phospho-L-homoserine <=> L-Threonine. O-Phospho-L-homoserine + H2O <=> L-Threonine + Orthophosphate (R01466, EC 4.2.3.1). Catalysed by threonine synthase: thrC (G7077_04755).
2-Hydroxy-5-carboxymethylmuconate semialdehyde <=> 5-Carboxymethyl-2-hydroxymuconate. 2-Hydroxy-5-carboxymethylmuconate semialdehyde + NAD+ + H2O <=> 5-Carboxymethyl-2-hydroxymuconate + NADH + H+ (R04418, EC 1.1.1.312). Catalysed by 2-hydroxy-4-carboxymuconate semialdehyde hemiacetal dehydrogenase: G7077_01505.
D-Galacturonate <=> D-Tagaturonate (R01983, EC 5.3.1.12). Catalysed by glucuronate isomerase: uxaC.
Acetoacetate <=> (R)-3-Hydroxybutanoate. (R)-3-Hydroxybutanoate + NAD+ <=> Acetoacetate + NADH + H+ (R01361, EC 1.1.1.30). Catalysed by 3-hydroxybutyrate dehydrogenase: G7077_04415.
L-Serine <=> Pyruvate. L-Serine <=> Pyruvate + Ammonia (R00220, EC 4.3.1.19). Catalysed by threonine dehydratase: G7077_10560.
L-Histidine <=> Hercynine. L-Histidine + 3 S-Adenosyl-L-methionine + H+ <=> Hercynine + 3 S-Adenosyl-L-homocysteine (R01169, EC 2.1.1.44). Catalysed by L-histidine Nalpha-methyltransferase: egtD (G7077_05970).
1D-myo-Inositol 3-phosphate <=> myo-Inositol. 1D-myo-Inositol 3-phosphate + H2O <=> myo-Inositol + Orthophosphate (R01187, EC 3.1.3.25). Catalysed by myo-inositol-1(or 4)-monophosphatase: G7077_13340.
(S)-Malate <=> Pyruvate + CO2. (S)-Malate + NADP+ <=> Pyruvate + CO2 + NADPH + H+ (R00216, EC 1.1.1.40). Catalysed by malate dehydrogenase (oxaloacetate-decarboxylating)(NADP+): G7077_06210.
D-Galactose <=> alpha-D-Galactose (R10619, EC 5.1.3.3). Catalysed by aldose 1-epimerase: G7077_04035, G7077_08490.
1-Acyl-sn-glycerol 3-phosphate <=> Phosphatidate. Phosphatidate + CoA <=> 1-Acyl-sn-glycerol 3-phosphate + Acyl-CoA (R02241, EC 2.3.1.51). Catalysed by 1-acyl-sn-glycerol-3-phosphate acyltransferase: G7077_04235, G7077_07260.
2,5-Dioxopentanoate <=> 2-Oxoglutarate. 2,5-Dioxopentanoate + NADP+ + H2O <=> 2-Oxoglutarate + NADPH + H+ (R00264, EC 1.2.1.26). Catalysed by 2,5-dioxopentanoate dehydrogenase: G7077_03975.
(S)-1-Pyrroline-5-carboxylate <=> L-Proline. L-Proline + NAD+ <=> (S)-1-Pyrroline-5-carboxylate + NADH + H+ (R01248, EC 1.5.1.2). Catalysed by pyrroline-5-carboxylate reductase: G7077_02180.
Prephenate <=> 3-(4-Hydroxyphenyl)pyruvate. Prephenate + NAD+ <=> 3-(4-Hydroxyphenyl)pyruvate + CO2 + NADH + H+ (R01728, EC 1.3.1.12). Catalysed by cyclohexadieny/prephenate dehydrogenase: G7077_06410.
Succinate semialdehyde <=> Succinate. Succinate semialdehyde + NAD+ + H2O <=> Succinate + NADH + H+ (R00713, EC 1.2.1.16). Catalysed by succinate-semialdehyde dehydrogenase / glutarate-semialdehyde dehydrogenase: G7077_03460.
Succinate semialdehyde <=> Succinate. Succinate semialdehyde + NADP+ + H2O <=> Succinate + NADPH + H+ (R00714, EC 1.2.1.16, 1.2.1.79). Catalysed by succinate-semialdehyde dehydrogenase / glutarate-semialdehyde dehydrogenase: G7077_03460.
L-Arogenate <=> L-Phenylalanine. L-Arogenate <=> L-Phenylalanine + H2O + CO2 (R00691, EC 4.2.1.51). Catalysed by prephenate dehydratase: G7077_04710.
UDP-glucuronate <=> UDP-D-xylose. UDP-glucuronate <=> UDP-D-xylose + CO2 (R01384, EC 4.1.1.35). Catalysed by UDP-glucuronate decarboxylase: G7077_09570, G7077_12720.
L-Ornithine <=> Putrescine. L-Ornithine <=> Putrescine + CO2 (R00670, EC 4.1.1.17). Catalysed by ornithine decarboxylase: G7077_00395.
gamma-L-Glutamyl-L-cysteine <=> Glutathione. ATP + gamma-L-Glutamyl-L-cysteine + Glycine <=> ADP + Orthophosphate + Glutathione (R00497, EC 6.3.2.3). Catalysed by glutathione synthase: gshB (G7077_12060).
D-Arginine <=> 5-Guanidino-2-oxopentanoate. D-Arginine + Acceptor + H2O <=> 5-Guanidino-2-oxopentanoate + Ammonia + Reduced acceptor (R11018, EC 1.4.99.6). Catalysed by D-arginine dehydrogenase: G7077_01070.
UDP-N-acetyl-alpha-D-glucosamine <=> UDP-N-acetyl-D-mannosamine (R00420, EC 5.1.3.14). Catalysed by UDP-N-acetylglucosamine 2-epimerase (non-hydrolysing): wecB (G7077_04590).
Hexadecanoic acid <=> Palmitoyl-CoA. ATP + Hexadecanoic acid + CoA <=> AMP + Palmitoyl-CoA + Diphosphate (R01280, EC 6.2.1.3). Catalysed by long-chain-fatty-acid---CoA ligase: G7077_06130.
Ubiquinone + NADH + H+ => Ubiquinol + NAD+. Ubiquinone + NADH + H+ + 4 H+ <=> Ubiquinol + NAD+ + 4 H+ (R11945, EC 7.1.1.2). Catalysed by NADH-quinone oxidoreductase subunit A: ndhC (G7077_13345); NADH-quinone oxidoreductase subunit B: G7077_13350; NADH-quinone oxidoreductase subunit C: G7077_13355; NADH-quinone oxidoreductase subunit D: G7077_13360; NADH-quinone oxidoreductase subunit E: G7077_13365; NADH-quinone oxidoreductase subunit F: nuoF (G7077_13375); NADH-quinone oxidoreductase subunit G: G7077_13400; NADH-quinone oxidoreductase subunit H: nuoH (G7077_13405); NADH-quinone oxidoreductase subunit I: nuoI (G7077_13410); NADH-quinone oxidoreductase subunit J: G7077_13415; NADH-quinone oxidoreductase subunit K: nuoK (G7077_13420); NADH-quinone oxidoreductase subunit L: nuoL (G7077_13425); NADH-quinone oxidoreductase subunit M: G7077_13430; NADH-quinone oxidoreductase subunit N: nuoN (G7077_13435).
D-Ribose 5-phosphate <=> 5-Phospho-alpha-D-ribose 1-diphosphate. ATP + D-Ribose 5-phosphate <=> AMP + 5-Phospho-alpha-D-ribose 1-diphosphate (R01049, EC 2.7.6.1). Catalysed by ribose-phosphate pyrophosphokinase: G7077_07295.
2-Oxoadipate <=> Glutaryl-CoA. 2-Oxoadipate + CoA + NAD+ <=> Glutaryl-CoA + CO2 + NADH + H+ (R01933, EC 1.2.1.-). Catalysed by dihydrolipoyl dehydrogenase: lpdA; 2-oxoglutarate dehydrogenase E2 component (dihydrolipoamide succinyltransferase): odhB.
3-Oxostearoyl-[acp] <=> (3R)-3-Hydroxyoctadecanoyl-[acyl-carrier protein]. 3-Oxostearoyl-[acp] + NADPH + H+ <=> (3R)-3-Hydroxyoctadecanoyl-[acyl-carrier protein] + NADP+ (R07763, EC 1.1.1.100). Catalysed by 3-oxoacyl-[acyl-carrier protein] reductase: G7077_04775, G7077_05350, fabG.
(3R)-3-Hydroxyoctadecanoyl-[acyl-carrier protein] <=> (2E)-Octadecenoyl-[acp]. (3R)-3-Hydroxyoctadecanoyl-[acyl-carrier protein] <=> (2E)-Octadecenoyl-[acp] + H2O (R07764, EC 2.3.1.-, 4.2.1.-). Catalysed by 3-hydroxyacyl-[acyl-carrier-protein] dehydratase: fabZ.
(2E)-Octadecenoyl-[acp] <=> Octadecanoyl-[acyl-carrier protein]. (2E)-Octadecenoyl-[acp] + NADH + H+ <=> Octadecanoyl-[acyl-carrier protein] + NAD+ (R07765, EC 1.3.1.9). Catalysed by enoyl-[acyl-carrier protein] reductase I: fabI; enoyl-[acyl-carrier protein] reductase II: G7077_05175.
Retinol <=> Retinal. Retinol + NAD+ <=> Retinal + NADH + H+ (R02124, EC 1.1.1.1). Catalysed by S-(hydroxymethyl)glutathione dehydrogenase / alcohol dehydrogenase: G7077_05890.
Links beta-Carotene and Zeaxanthin. beta-Carotene + 4 Reduced ferredoxin + 2 H+ + 2 Oxygen <=> Zeaxanthin + 4 Oxidized ferredoxin + 2 H2O (R09747, EC 1.14.15.24). Catalysed by beta-carotene 3-hydroxylase: G7077_12815.
Zeaxanthin <=> Adonixanthin. Zeaxanthin + 2 Reduced acceptor + 2 Oxygen <=> Adonixanthin + 2 Acceptor + 3 H2O (R07571, EC 1.14.99.64). Catalysed by beta-carotene/zeaxanthin 4-ketolase: G7077_12810.
Adonixanthin <=> Astaxanthin. Adonixanthin + 2 Reduced acceptor + 2 Oxygen <=> Astaxanthin + 2 Acceptor + 3 H2O (R07573, EC 1.14.99.64). Catalysed by beta-carotene/zeaxanthin 4-ketolase: G7077_12810.

The pathway described above: Metabolic pathways - Sphingomonas piscis
KEGG pathway spii01100
